AGORA2 Streptococcus agalactiae CCUG 37737: Exchange/demand reaction
Organism: Streptococcus agalactiae CCUG 37737
477 reactions and 125 genes.

- ATP + H2O => ADP + H+ + phosphate in the cytosol. Demand for ATP, Cytosolic, no gene assigned.
- => DNA replication in the cytosol. DNA replication, encoded by SAG0060_RS112845 and SAG0060_RS117820 and SAG0060_RS116675 and (WP_000221690.1 or SAG0060_RS117695) and (WP_000609374.1 or SAG0060_RS118230 or SAG0060_RS111710 or SAG0060_RS111705) and (QOR44_RS07790 [WP_000351869.1] or SAG0060_RS117700) and SAG0060_RS116125 and SAG0060_RS116055 and (SAG0060_RS120350 or SAG0060_RS113250) and SAG0060_RS118750 and SAG0060_RS114460 and unknown gene and SAG0060_RS112945 and SAG0060_RS112645 and (SAG0060_RS116680 or dnaA [WP_000138202.1]) and (gyrB [WP_000134196.1] or QOR44_RS03030 [WP_001106189.1] or SAG0060_RS115085) and (SAG0060_RS119290 or WP_000734875.1 or WP_000196869.1) and SAG0060_RS116130 and (WP_000246611.1 or SAG0060_RS121055) and SAG0060_RS113560 and (SAG0060_RS113345 or WP_001152975.1) and SAG0060_RS112340 and unknown gene.
- => Protein biosynthesis in the cytosol. Protein biosynthesis, encoded by SAG0060_RS114435 and SAG0060_RS114970 and SAG0060_RS121995 and SAG0060_RS115915 and SAG0060_RS114930 and SAG0060_RS118225 and SAG0060_RS114890 and SAG0060_RS119635 and (SAG0060_RS114940 or SAG0060_RS118430) and SAG0060_RS114895 and SAG0060_RS114995 and SAG0060_RS118040 and SAG0060_RS114935 and SAG0060_RS116870 and SAG0060_RS119890 and SAG0060_RS113295 and SAG0060_RS114915 and SAG0060_RS113655 and SAG0060_RS114925 and SAG0060_RS116980 and SAG0060_RS122000 and SAG0060_RS113845 and SAG0060_RS112755 and SAG0060_RS118965 and SAG0060_RS113050 and SAG0060_RS115005 and SAG0060_RS121755 and SAG0060_RS114885 and SAG0060_RS117000 and SAG0060_RS118510 and SAG0060_RS118505 and SAG0060_RS114960 and SAG0060_RS116975 and SAG0060_RS119280 and SAG0060_RS114905 and SAG0060_RS119510 and SAG0060_RS119895 and SAG0060_RS120690 and SAG0060_RS111800 and SAG0060_RS119515 and SAG0060_RS118035 and SAG0060_RS114880 and unknown gene and SAG0060_RS116620 and SAG0060_RS111830 and SAG0060_RS118235 and SAG0060_RS112465 and SAG0060_RS114920 and SAG0060_RS119575 and (SAG0060_RS116965 or SAG0060_RS09100) and SAG0060_RS112275 and SAG0060_RS116735 and SAG0060_RS116970 and SAG0060_RS118975 and unknown gene and SAG0060_RS114525 and SAG0060_RS114990 and SAG0060_RS113040 and SAG0060_RS116445 and SAG0060_RS114950 and SAG0060_RS114875 and SAG0060_RS114965 and SAG0060_RS119585 and SAG0060_RS114900 and SAG0060_RS118045 and SAG0060_RS114945 and SAG0060_RS114955 and SAG0060_RS114910 and SAG0060_RS121945 and SAG0060_RS114870 and SAG0060_RS116370 and SAG0060_RS121970 and SAG0060_RS113455 and (fmt [WP_000163893.1] or SAG0060_RS118745) and SAG0060_RS118620 and SAG0060_RS116885 and SAG0060_RS115645.
- => RNA transcription in the cytosol. RNA transcription, encoded by SAG0060_RS121765 and SAG0060_RS121770 and (SAG0060_RS117585 or WP_000754611.1) and SAG0060_RS115000 and (rpoD [WP_000818341.1] or SAG0060_RS119295) and SAG0060_RS117440 and unknown genes and SAG0060_RS112335 and SAG0060_RS119660 and SAG0060_RS112320 and SAG0060_RS112315 and SAG0060_RS119725.
Boundary reactions, cytosol, leaves the system: 5-deoxyribose; 5-Methylthio-D-ribose; Hydroquinone; Sodium; Biotin; 5-Deoxyadenosine; teichuronic acid (GlcA + GalNac, 45 repeating unit).
Boundary reactions, cytosol, both ways: 4,5-dihydroxy-2,3-pentanedione; Produced biomass; Peptidoglycan polymer (n-1 subunits); Sulfur.
Boundary reactions, extracellular space, both ways: 1-hydroxy S-ibuprofen; 1-hydroxy S-ibuprofen-glucuronide; 1-OH-midazolam-glucuronide; 1-OH-midazolam; meso-2,6-Diaminoheptanedioate; 2-hydroxy-atorvastatin-acid / ortho-hydroxy-atorvastatin acid; 2-hydroxy-atorvastatin-acyl-glucuronide; 2-hydroxy-atorvastatin-lactone / ortho-hydroxy-atorvastatin lactone; 2-hydroxy-atorvastatin-lactone-glucuronide; 2-hydroxy-S-ibuprofen; 2-hydroxy S-ibuprofen-glucuronide; 2-Hydroxycarbamazepine; 2-Hydroxy Carbamazepine Glucuronide; 2-Hydroxymetronidazole; 2-Hydroxymetronidazole Glucuronide; 3-hydroxy S-ibuprofen; 3-hydroxy S-ibuprofen-glucuronide; 3-methoxy-acetaminophen; 3-Hydroxycarbamazepine; 3-Hydroxy Carbamazepine Glucuronide; 3-Hydroxydesloratadine; 3-Hydroxydesloratadine Glucuronide; 3-Hydroxy N-Desethylamiodarone (3-Hydroxy_MDEA) (M8); 3-Hydroxy N-Desethylamiodarone Glucuronide (3-Hydroxy_MDEA_Glc) (M15); 3-Hydroxymorphinan; 3-Hydroxymorphinan O-Glucuronide; 4-Amino-5-hydroxymethyl-2-methylpyrimidine; 4-Dehydroxytempol; 4-Dehydroxytempol 1-O-Glucuronide; 4-OH-midazolam-glucuronide; 4-Hydroxydiclofenac; 4-Hydroxydiclofenac Glucuronide; 4-Hydroxybenzyl Ketoprofen; 4-Hydroxybenzyl Ketoprofen Glucuronide; 4-Hydroxy Levamisole (M1); 4-Hydroxy Levamisole Glucuronide; 4-Hydroxymethamphetamine; 4-Hydroxymethamphetamine Glucuronide; 4-Hydroxypropanolol; 4-Hydroxypropranolol Glucuronide; 4-Hydroxytriazolam; 4-Hydroxy Triazolam Glucuronide; 4-Hydroxyvoriconazole; 4-Hydroxyvoriconazole Glucuronide; 4-OH-midazolam; 5-Hydroxy-Sulfapyridine; 5-Hydroxy-Sulfapyridine-O-Glucuronide; 5-hydroxy-fluvastatin; 5-hydroxy-fluvastatin-glucuronide; 6-beta-OH-gliclazide; 6-beta-OH-gliclazide-glucuronide; 6-hydroxy-fluvastatin; 6-hydroxy-fluvastatin-glucuronide; 7-Aminoclonazepam; 7-beta-OH-gliclazide; 7-beta-OH-gliclazide-glucuronide; 7-hydroxy-Efavirenz; 7-hydroxy-Efavirenz Glucuronide; 8,14-Dihydroxyefavirenz; 8,14-Dihydroxyefavirenz Glucuronide; 8-hydroxy-Efavirenz; 8-hydroxy-Efavirenz Glucuronide; chenodeoxycholate; N-Hydroxylated Phenacetin; N-Hydroxylated Phenacetin Glucuronide; R-6-Hydroxywarfarin; R-6-Hydroxywarfarin Glucuronate; R-7-Hydroxywarfarin; R-7-Hydroxy Warfarin Glucuronate; R-8-Hydroxywarfarin; R-8-Hydroxywarfarin Glucuronate; S-4-Hydroxywarfarin; S-4-Hydroxywarfarin Glucuronate; S-6-Hydroxywarfarin; S-6-Hydroxywarfarin Glucuronate; Acetate; Acetyl 4-Aminobenzoylglycine; Acetyl 4-Aminobenzoylglycine Glucuronide; Acetaldehyde; N-acetyl-D-glucosamine; acetaminophen/ paracetamol; Acetaminophen Glucuronide; Acetaminophen glucuronide; N-acetylneuraminate; (R)-Acetoin; Adenine; Adenosylcobalamin; L-alanine; L-alanyl-L-aspartate; L-alanyl-L-glutamine; L-alanyl-L-glutamate; L-alanylglycine; L-alanyl-L-histidine; L-alanyl-L-leucine; L-alanyl-L-threonine; 4-Hydroxyalprazolam; 4-Hydroxyalprazolam Glucuronide; Alpha-Hydroxyalprazolam; Alpha-Hydroxyalprazolam Glucuronide; Desmethylalfentanil (AM14); Desmethylalfentanil Glucuronide (AM14 Glucuronide); AM1c (cyclosporine); AM1c-glucuronide (cyclosporine); N-(4-Hydroxyphenyl)Propanamide (AM5); N-(4-Hydroxyphenyl)Propanamide Glucuronide (AM5 Glucuronide); Desmethylnoralfentanil (AM6); Desmethylnoralfentanil Glucuronide (AM6 Glucuronide); Amiodarone; Carboxylamiodarone (M12); Carboxylamiodarone Glucuronide (M19); Amiodarone Glucuronide (M16); 4-Aminobenzoylglycine; 4-Aminobenzoylglycine Glucuronide; Oxidation Product Of M3 M6; Amantadine M6 Glucuronide; 7-Amino Nitrozepam; L-arabinose; Arbutin; L-arginine; Arsenobetaine; L-asparagine; L-aspartate; atorvastatin-acid; atorvastatin-acyl-glucuronide / G2; atorvastatin-ether-glucuronide -G1; atorvastatin-lactone; atorvastatin-lactone-ether-glucuronide / G3; (Bis-(P-Hydroxyphenyl)-Pyridyl-2-Methane; Bis-(P-Hydroxy-Phenyl)-Pyridyl-2-Methane Glucuronide; BILR 355; BILR M10; BILR M12; BILR M14; BILR M15; BILR M16; BILR M7; Bosentan; Bosentan Glucuronide; Biotin; benzoate; Benzoic Acid Glucuronide; calcium(2+); S-carboxy ibuprofen; S-carboxy ibuprofen glucuronide; Carbamazepine; Carbamazepine Glucuronide; Cadmium; CD6168; CD6168 Glucuronide; cellobiose.
Boundary reactions, extracellular space, both ways: L-cysteinylglycine; Chloramphenicol; Chloramphenicol 3-Glucuronide; Choline; Cholate; Choline sulfate; Citrate; Chloride; Celecoxib; Carboxycelecoxib; Carboxycelecoxib Glucuronide; Celecoxib Glucuronide; Clopidogrel Carboxylic Acid; Clopidogrel Acyl-Beta-D-Glucuronide; Carbon dioxide; Co2+; L-Carnitine; cerivastatin-M1; cerivastatin-M23; crotonobetaine; Cu2+; cerivastatin-M1-glucuronide; cerivastatin-M23-glucuronide; L-cysteine; Clonazepam; Deaminated Amiodarone (M5); Deaminated Amiodarone Glucuronide (M14); Diclofenac; Diclofenac Acyl Glucuronide; deoxycholic acid; Di-N-Desethylamiodarone (DDEA); Di-N-Desethylamiodarone Glucuronide Conjugate (DDEA_Glc); Desmethylastemizole; Desmethylastemozole Glucuronide; Gemcitabine; 2,2-Difluorodeoxyuridine; glycochenodeoxycholate; 1,4-Dihydroxy-2-naphthoate; Diacetyl; Digoxin; Digoxin 16-Glucuronide; Deleobuvir; Deleobuvir Glucuronide; 5-O-Desmethyl Donepezil; 6-O-Desmethyldonepezil; Donepezil Metabolite M11; Donepezil Metabolite M12; Donepezil Metabolite M13; Donepezil Metabolite M14; Donepezil Metabolite M9; Etravarine Dihydroxylated (M4, M5, M6); Etravarine Dihydroxylated Glucuronide; Dihydroxyvoriconazole; Dihydroxyvoriconazole Glucuronide; 2-deoxy-D-ribose; Dextrorphan; Dextrorphan O-Glucuronide; Efavirenz; Efavirenz Glucuronide; Eltrombopag; Eltrombopag Glucuronide (M2); Eltrombopag M3 (Glucuronide Conjugate); Eltrombopag M4 (Glucuronide Conjugate); Estradiol c; Estriol c; Estrone cytosol; Ethanol; Ezetimibe; Ezetimibe Glucuronide; Fe2+; Fe3+; Ferrichrome; Formate; D-Fructose; fluvastatin; fluvstatin-glucuronide; des-isopropyl-dihydro-fluvastatin-tetranor; des-isopropyl-dihydro-fluvastatin-tetranor-glucuronide; D-Galactose; galactitol; D-Glucosamine; gamma-butyrobetaine; glycocholate; glucuronide-conjugate of 3-methoxy-acetaminophen; D-glucose; D-glucuronate; L-glutamine; Galantamine; Galantamine Glucuronide; L-glutamate; Glycine; Glycyl-L-asparagine; Glycyl-L-aspartate; glycine betaine; Glycerol; Glycerol 3-phosphate; Gly-Cys; Glycyl-L-glutamine; Glycyl-L-glutamate; Glycylleucine; Glycyl-L-methionine; Glycylphenylalanine; Glycylproline; Glycyl-L-tyrosine; Gemfibrozil; Gemfibrozil 1-O-Beta-Glucuronide; Gemfibrozil M1 (4-Ring Hydroxylated Metabolite); Gemfibrozil M2 (Benzyl Alcohol Metabolite); Gemfibrozil M3 (Benzoic Acid Metabolite); M3 Glucuronide; M2 Glucuronide; M1 Glucuronide; glucuronide-thiomethyl-acetaminophen conjugate; proton; Water; Hydrogen sulfide; Hg2+; L-histidine; Hesperetin; Hesperetin 3,7-Diglucuronide; Hesperetin 3-O-Glucuronide (Aglycone Of Hesperidin); Hesperetin 3-O-Sulfate; Hesperetin 3-O-Glucuronide 7-Sulfate; Hesperetin 7-O-Glucuronide (Aglycone Of Hesperidin); Hesperetin 7-O-Sulfate; Hesperetin 7-O-Glucuronide 3-Sulfate; ibuprofen-S; ibuprofen acyl glucuronide; L-isoleucine; Indomethacin; Indomethacin Glucuronide; Indinavir; Indanyl Glucuronide M1; Isosorbide 5-Mononitrate; Isosorbide 5-Mononitrate 2-Beta-D-Glucuronide; potassium; Ketoprofen (2-(3-Benzoylphenyl)Propionic Acid); Ketoprofen Glucuronide; D-lactate; L-lactate; L-leucine; Losartan-E3174/ losartan-M6; Losartan; Losartan-N1-glucuronide; Losartan-M4 (glucuronide derivative); Losartan-N2-glucuronide / Losartan-M7; L-lysine; Maltose; Maltohexaose; maltotriose.
Boundary reactions, extracellular space, both ways: D-Mannose; Midazolam; Midazolam Glucuronide; Midazolam-Glucuronide; D-Methionine; L-methionine; L-methionyl-L-alanine; L-methionine-R-sulfoxide; L-Methionine Sulfoxide; magnesium; Misonidazole; Misonidazole Glucuronide; Mn2+; D-Mannitol; Menaquinone 7; Menaquinone 8; Morphine; Morphine 3-Glucuronide; Morphine 6-Glucuronide; Metronidazole; Metronidazole Beta-D-Glucuronide; Sodium; Nicotinate; Nitrosochloramphenicol; Ammonium; Nisoldipine (M5); Nisoldipine (M5) Glucuronide; Norverapamil; Norverapamil Glucuronide; Nitrazepam, Benzalin, Neozepam; O2; O-Desmethylepigalantamine; O-Desmethylepigalantamine Glucuronide; O-Desmethylgalantamine; O-Desmethylgalantamine Glucuronide; Etravarine Monohydroxylated (M1, M2, M3); Etravarine Monohydroxylated Glucuronide (M7); P-Hydroxyphenobarbital; Phenobarbital O-Glucuronide; Ornithine; Lead; L-phenylalanine; Protoheme; p-hydroxyphenylpropionic acid; 3-(3-Hydroxyphenyl)Propionate Glucuronide; Phenacetin Glucuronide; hydrogenphosphate; (R)-Pantothenate; L-proline; Probenecid; Probenecid Acyl Beta-D-Glucuronide; Prontosil; Prontosil Glucuronide; Propranolol; Propranolol Glucuronide; Paroxetine Mi; Paroxetine Mii; Paroxetine Mii Glucuronide; Paroxetine Mi Glucuronide; Putrescine; pitavastatin; pitavastatin-glucuronide; pullulan (n=1200 repeat units, alpha-1,4 and alph-1,6 bounds); pravastatin; pravastatin glucuronide; Ubiquinone-8; R406; Lactam N-Glucuronide Of R406; R529; Glucuronide R529; Regorafenib; Repaglinide; Repaglinide Acyl-Beta-D-Glucuronide; D-ribose; Riboflavin; SKF 104557 (N-Despropyl Ropinirole); SKF 104557 Carbamyl Glucuronide; SKF 96990; SKF 96990 Glucuronide; Hydroxy Ropinirole; SKF 89124 Glucuronide; rosuvastatin; rosuvastatin-glucuronide; Salicin; Sb-611855 (Intermediate Of M3); Sb_Y (Intermediate Of M4); D-glucitol; SCH 488128; SCH 57871; SCH 57871 Glucuronide; L-serine; Nw 1689 (N-Dealkylated Safinamide); Nw 1689 Acyl Glucuronide; Sulfathiazole; Sulfathiazole Glucuronide; simvastatin-acyl-glucuronide; 2-Sulfamoylacetylphenol; 2-Sulfamoylacetylphenol Glucuronide; simvastatin dihydroxy acid form; SN-38; SN38 glucuronide; sulfate; Spermidine; Sulfinpyrazone; Sulfinpyrazone Glucuronide; Sulfinpyrazone Sulfone; Sulfinpyrazone Sulfone Glucuronide; Sitagliptin; Sitagliptin M3 (Ether Glucuronide Conjugate Of A Hydroxylated Derivative); Sitagliptin M4 (N-Carbomyl Glucuronide Conjugate); Succinate; Sucrose; N-(2-Methyl-3-Chlorophenyl)-Anthranilic Acid; Taurine; taurocholate; taurochenodeoxycholate; Taurodeoxycholic acid; Troglitazone; Troglitazone Glucuronide; Thiamin; L-threonine; thiomethyl-sulphoxide-conjugate-acetaminophen; Tolfenamic Acid; Tolfenamic Acid 1A; Tolfenamic Acid 1B; Tolfenamic Acid 1X; Tolfenamic Acid 2; Tolfenamic Acid 2A; Tolfenamic Acid 3; Tolfenamic Acid 4; N-(2-Hydroxymethyl-3-Chlorophenyl)-Anthranilic Acid; N-(2-Hydroxymethyl-3-Chloro-4-Hydroxyphenyl)-Anthranilic Acid; N-(2-Formyl-3-Chlorophenyl) Anthranilic Acid; N-(2-Methyl-3- Chloro-4-Hydroxyphenyl)-Anthranilic Acid; Tolfenamic Acid M4A; N-(2-Methyl-3-Chloro-5-Hydroxyphenyl)-Anthranilic Acid; Tolfenamic Acid M5A; Tolfenamic Acid M5B; N-(2-Carboxy-3-Chlorophenyl)-Anthranilic Acid; N-(2-Methyl-3-Chloro-4-Metoxyphenyl)-Anthranilic Acid; Telmisartan; Telmisartan Glucuronide; thiomethyl-conjugate-acetaminophen; Tolcapone; Tolcapone N-Acetyl Amino Metabolite; Tolcapone N-Acetyl Amino Glucuronide; Tolcapone Amine Derivative; Tolcapone Amine Glucuronide; Tolcapone 3-Beta-D-Glucuronide; Tempol 1-O-Glucuronide And 4-O-Glucoside.
Boundary reactions, extracellular space, both ways: Tempol 4-O-Glucoside; Tempol 4-O-Glucuronide; Tempol Hydroxylamine; Trehalose; L-tryptophan; thiomethyl-sulphoxide-acetaminophen-glucuronide; L-tyrosine; uracil; Urea; L-valine; Xanthine; Zinc.

Genes: SAG0060_RS112845, SAG0060_RS117820, SAG0060_RS116675, WP_000221690.1, SAG0060_RS117695, WP_000609374.1, SAG0060_RS118230, SAG0060_RS111710, SAG0060_RS111705, QOR44_RS07790, SAG0060_RS117700, SAG0060_RS116125, SAG0060_RS116055, SAG0060_RS120350, SAG0060_RS113250, SAG0060_RS118750, SAG0060_RS114460, SAG0060_RS112945, SAG0060_RS112645, SAG0060_RS116680, dnaA, gyrB, QOR44_RS03030, SAG0060_RS115085, SAG0060_RS119290, WP_000734875.1, WP_000196869.1, SAG0060_RS116130, WP_000246611.1, SAG0060_RS121055, SAG0060_RS113560, SAG0060_RS113345, WP_001152975.1, SAG0060_RS112340, SAG0060_RS114435, SAG0060_RS114970, SAG0060_RS121995, SAG0060_RS115915, SAG0060_RS114930, SAG0060_RS118225, SAG0060_RS114890, SAG0060_RS119635, SAG0060_RS114940, SAG0060_RS118430, SAG0060_RS114895, SAG0060_RS114995, SAG0060_RS118040, SAG0060_RS114935, SAG0060_RS116870, SAG0060_RS119890, SAG0060_RS113295, SAG0060_RS114915, SAG0060_RS113655, SAG0060_RS114925, SAG0060_RS116980, SAG0060_RS122000, SAG0060_RS113845, SAG0060_RS112755, SAG0060_RS118965, SAG0060_RS113050, SAG0060_RS115005, SAG0060_RS121755, SAG0060_RS114885, SAG0060_RS117000, SAG0060_RS118510, SAG0060_RS118505, SAG0060_RS114960, SAG0060_RS116975, SAG0060_RS119280, SAG0060_RS114905, SAG0060_RS119510, SAG0060_RS119895, SAG0060_RS120690, SAG0060_RS111800, SAG0060_RS119515, SAG0060_RS118035, SAG0060_RS114880, SAG0060_RS116620, SAG0060_RS111830, SAG0060_RS118235, SAG0060_RS112465, SAG0060_RS114920, SAG0060_RS119575, SAG0060_RS116965, SAG0060_RS09100, SAG0060_RS112275, SAG0060_RS116735, SAG0060_RS116970, SAG0060_RS118975, SAG0060_RS114525, SAG0060_RS114990, SAG0060_RS113040, SAG0060_RS116445, SAG0060_RS114950, SAG0060_RS114875, SAG0060_RS114965, SAG0060_RS119585, SAG0060_RS114900, SAG0060_RS118045, SAG0060_RS114945, SAG0060_RS114955, SAG0060_RS114910, SAG0060_RS121945, SAG0060_RS114870, SAG0060_RS116370, SAG0060_RS121970, SAG0060_RS113455, fmt, SAG0060_RS118745, SAG0060_RS118620, SAG0060_RS116885, SAG0060_RS115645, SAG0060_RS121765, SAG0060_RS121770, SAG0060_RS117585, WP_000754611.1, SAG0060_RS115000, rpoD, SAG0060_RS119295, SAG0060_RS117440, SAG0060_RS112335, SAG0060_RS119660, SAG0060_RS112320, SAG0060_RS112315, SAG0060_RS119725